# Cardiolipin Biosynthesis CL(14:0/14:0/16:1(11Z)/28:1(9Z)) (PW008191)

Organism: Saccharomyces cerevisiae S288C
Source: YMDB

## Proteins
Probable 1-acyl-sn-glycerol-3-phosphate acyltransferase (SLC1, YDL052C, P33333); Glycerol-3-phosphate O-acyltransferase 1 (GPT1, YBL011W, P32784); Glycerol-3-phosphate O-acyltransferase 2 (GPT2, YKR067W, P36148); Lysophospholipid acyltransferase (ALE1, YOR175C, Q08548); CDP-diacylglycerol--glycerol-3-phosphate 3-phosphatidyltransferase (PGS1, YCL004W, P25578); Phosphatidate cytidylyltransferase (CDS1, YBR029C, P38221); Cardiolipin synthase (CRD1, YDL142C, Q07560); Lipase 5 (TGL5, YOR081C, Q12043); Lipase 4 (TGL4, YKR089C, P36165); Phosphatidylglycerophosphatase GEP4, mitochondrial (GEP4, YHR100C, P38812); Taz1p (N1NWI7); Cld1p (N1P9W4); Mitochondrial distribution and morphology protein 35 (MDM35, YKL053C-A, O60200); Mitochondrial distribution and morphology protein 10 (MDM10, YAL010C, P18409); Maintenance of mitochondrial morphology protein 1 (MMM1, YLL006W, P41800); Mitochondrial distribution and morphology protein 34 (MDM34, YGL219C, P53083); Phosphatidate cytidylyltransferase, mitochondrial (TAM41, YGR046W, P53230); Protein UPS1, mitochondrial (UPS1, YLR193C, Q05776); Lysophosphatidic acid:oleoyl-CoA acyltransferase 1 (LOA1, YPR139C, Q06508); Mitochondrial distribution and morphology protein 12 (MDM12, YOL009C, Q92328)

## Metabolites
Coenzyme A; Glycerol 3-phosphate; Pyrophosphate; LPA(16:0/0:0); Cytidine triphosphate; Palmityl-CoA; Dihydroxyacetone phosphate; Cytidine monophosphate; NADPH; NADP; hexadec-2-enoyl-CoA; palmitoyl-CoA; hydron; water; phosphate; PA(16:0/16:1(9Z)); CL(14:0/14:0/16:1(11Z)/28:1(9Z)); 1-MLCL(0:0/16:0/16:0/16:0); 2-MLCL(16:0/16:0/16:0/0:0); CDP-DG(14:0/14:0); CDP-DG(16:1(11Z)/28:1(9Z)); PA(14:0/14:0); PG(14:0/14:0); Glycerone phosphate; PGP(14:0/14:0)

## Reactions of these enzymes among the pathway's metabolites
1. PA(14:0/14:0) + hydron + Cytidine triphosphate => Pyrophosphate + CDP-DG(14:0/14:0); enzyme: Phosphatidate cytidylyltransferase (CDS1), Phosphatidate cytidylyltransferase, mitochondrial (TAM41)
2. CDP-DG(14:0/14:0) + Glycerol 3-phosphate => PGP(14:0/14:0) + hydron + Cytidine monophosphate; enzyme: CDP-diacylglycerol--glycerol-3-phosphate 3-phosphatidyltransferase (PGS1)
3. PGP(14:0/14:0) + water => phosphate + PG(14:0/14:0); enzyme: Phosphatidylglycerophosphatase GEP4, mitochondrial (GEP4)
4. PG(14:0/14:0) + CDP-DG(16:1(11Z)/28:1(9Z)) => Cytidine monophosphate + Hydrogen Ion + CL(14:0/14:0/16:1(11Z)/28:1(9Z)); enzyme: Cardiolipin synthase (CRD1)
5. CL(14:0/14:0/16:1(11Z)/28:1(9Z)) => 1-MLCL(0:0/16:0/16:0/16:0); enzyme: Cld1p (N1P9W4)
6. 2-MLCL(16:0/16:0/16:0/0:0) => CL(14:0/14:0/16:1(11Z)/28:1(9Z)); enzyme: Taz1p (N1NWI7)